iJL208 with inactive CHTNDAe (jclachance/iJL208): Inorganic Ion Transport and Metabolism
Organism: an organism or community that the file does not name
14 reactions and 11 genes.

- ATP [cytosol] + Co2+ [extracellular space] + H2O [cytosol] -> ADP [cytosol] + Co2+ [cytosol] + H+ [cytosol] + Phosphate [cytosol]. Cobalt transport via ABC system, encoded by Mfl152 and Mfl153 and cbiQ.
- Chloride [extracellular space] <-> Chloride [cytosol]. chlorideion transport out via diffusion, no gene assigned.
- ATP [cytosol] + Cu2+ [cytosol] + H2O [cytosol] -> ADP [cytosol] + Cu2+ [extracellular space] + H+ [cytosol] + Phosphate [cytosol]. Copper export via ATPase (EC 3.6.3, 3.6.3.4), encoded by mgtA. Closed in the default model.
- H+ [extracellular space] + potassium [extracellular space] <-> H+ [cytosol] + potassium [cytosol]. potassium reversible transport  via proton symport, encoded by Mfl165 and Mfl164.
- ATP [cytosol] + H2O [cytosol] + magnesium [extracellular space] -> ADP [cytosol] + H+ [cytosol] + magnesium [cytosol] + Phosphate [cytosol]. magnesium transport via ABC system (EC 3.6.3.2), encoded by Mfl217 or mgtA or mgtA.
- Ammonium [extracellular space] <-> Ammonium [cytosol]. Ammonia reversible transport, no gene assigned.
- ATP [cytosol] + H2O [cytosol] + Phosphate [extracellular space] -> ADP [cytosol] + H+ [cytosol] + 2 Phosphate [cytosol]. phosphate transport via ABC system (EC 3.6.3.27), encoded by Mfl233 and Mfl234 and pstB.
- H2O + Diphosphate -> H+ + 2 Phosphate in the cytosol. inorganic diphosphatase (EC 3.6.1.1), encoded by ppa.
- ATP [cytosol] + H2O [cytosol] + Zinc [extracellular space] -> ADP [cytosol] + H+ [cytosol] + Phosphate [cytosol] + Zinc [cytosol]. Zinc transport via ABC system (EC 3.6.3.5), no gene assigned.
- Calcium [extracellular space] <-> Calcium [cytosol]. Calcium transport, no gene assigned.
- Mn2+ [extracellular space] <-> Mn2+ [cytosol]. Mn2+ transport, no gene assigned.
- Molybdate [extracellular space] <-> Molybdate [cytosol]. Molybdate transport, no gene assigned.
- Sodium [extracellular space] <-> Sodium [cytosol]. Sodium transport, no gene assigned.
- Nickel [extracellular space] <-> Nickel [cytosol]. Nickel transport, encoded by Mfl217.

Genes: Mfl152, Mfl153, cbiQ, mgtA, Mfl165, Mfl164, Mfl217, Mfl233, Mfl234, pstB, ppa